TCA cycle I (prokaryotic) in Haemophilus parainfluenzae ATCC 33392
Subsystem of Generated by homology with MetaCyc database (JunGeng/Microbiota-D3), a genome-scale metabolic model of Haemophilus parainfluenzae ATCC 33392. It holds 4 reactions and 7 genes.

- (S)-malate <=> fumarate + H2O in the system. fumarase;fumarate hydratase;fumarase C;fumarase A;fumarase B (EC 4.2.1.2), encoded by fumC. Rhea 12463; KEGG R01082.
- 2-oxoglutarate + CoA + NAD+ => CO2 + NADH + succinyl-CoA in the system. 2-ketoglutarate dehydrogenase;dihydrolipoamide dehydrogenase;2-oxoglutarate dehydrogenase, encoded by lpdA or odhB or sucA. Rhea 27787; KEGG R08549.
- ATP + CoA + succinate <=> ADP + phosphate + succinyl-CoA in the system. succinyl-CoA synthetase (ADP-forming);succinate-CoA ligase;Succinyl-CoA ligase;succinyl-CoA ligase (EC 6.2.1.5), encoded by sucC or sucD. Rhea 17664; KEGG R00405.
- (S)-malate + NAD+ <=> NADH + oxaloacetate + H+ in the system. malate dehydrogenase;malate dehydrogenase (NAD-linked);malate dehydrogenase (NAD) (EC 1.1.1.37), encoded by mdh. Rhea 21435; KEGG R00342.